Phenylalanine metabolism in Timonella senegalensis JC301
Subsystem of 1095772.3 (emmamglass/ProbioticsAndWomensHealth), a genome-scale metabolic model of Timonella senegalensis JC301. It holds 15 reactions and 22 genes.
The model file names no subsystems; reactions are grouped by the subsystem or pathway that their identifiers have in BiGG, VMH, KEGG or MetaCyc, so a group may be only a fragment of its pathway.
Identifiers like dex:HWD60_13890 are KEGG genes, often of other species, which seem to stand in for this genome's matching genes.

reaction | equation | compartment | EC | gene rule | PMID
2,3-Dehydroadipyl-Coa Hydratase | (3S)-3-Hydroxyadipyl-CoA <-> 5-Carboxy-2-pentenoyl-CoA + H2O | cytosol | 4.2.1.17 | dex:HWD60_13890 or pcv:BCS7_14395 | -
Phenylalanine Transaminase | L-Glutamate + Phenylpyruvate <-> 2-Oxoglutarate + L-Phenylalanine | cytosol | 2.6.1.1, 2.6.1.5, 2.6.1.57 | ske:Sked_22550 or ske:Sked_35930 or svc:STVA_30000 | -
Acetaldehyde Dehydrogenase (Acetylating) | Acetaldehyde + NAD + CoA <-> NADH + Acetyl-CoA + H+ | cytosol | 1.2.1.10 | sanw:G7063_10595 | -
Succinyl-CoA:acetyl-CoA C-acyltransferase | Acetyl-CoA + Succinyl-CoA <-> 3-Oxoadipyl-CoA + CoA | cytosol | 2.3.1.-, 2.3.1.16, 2.3.1.174 | cfl:Cfla_1725 | -
3-Hydroxyadipyl-Coa Dehydrogenase | NAD + (3S)-3-Hydroxyadipyl-CoA <-> 3-Oxoadipyl-CoA + NADH + H+ | cytosol | 1.1.1.157, 1.1.1.35 | pcv:BCS7_14395 | -
Phenylpropanoate:NAD+ delta2-oxidoreductase | (E)-Cinnamate + NADH + H+ <-> Phenylpropanoate + NAD | cytosol | 1.3.1.31 | sanw:G7063_03600 or doe:DENOEST_0777 | -
3-phenylpropanoate,NADH:oxygen oxidoreductase (2,3-hydroxylating) | NADH + O2 + H+ + Phenylpropanoate -> cis-3-(3-carboxyethyl)-3,5-cyclohexadiene-1,2-diol + NAD | cytosol | 1.14.12.19 | xya:ET471_09155 or jde:Jden_1142 or lxl:KDY119_01757 or sen:SACE_3433 | -
N-Benzoylglycine amidohydrolase | Hippurate + H2O <-> Benzoate + Glycine | cytosol | 3.5.1.32 | eah:FA04_00970 | -
trans-Cinnamate,NADH:oxygen oxidoreductase (2,3-hydroxylating) | NADH + O2 + H+ + (E)-Cinnamate -> cis-3-(3-Carboxyethenyl)-3,5-cyclohexadiene-1,2-diol + NAD | cytosol | 1.14.12.19 | xya:ET471_09155 or jde:Jden_1142 or lxl:KDY119_01757 or sen:SACE_3433 | -
Caffeoyl-CoA O-methyltransferase | Caffeoyl-CoA + S-Adenosyl-L-methionine <-> Feruloyl-CoA + S-Adenosyl-homocysteine + H+ | cytosol | 2.1.1.104 | aalg:AREALGSMS7_00107 | -
2-phenylacetamide amidohydrolase | 2-Phenylacetamide + H2O + H+ <-> NH3 + PACT | cytosol | 3.5.1.4 | lagg:B0E33_10030 or vei:Veis_0353 | -
Phenylacetate-Coa Ligase | PACT + ATP + CoA -> Phenylacetyl-CoA + PPi + AMP + 2 H+ | cytosol | 6.2.1.30 | dov:DSCO28_35770 or dalk:DSCA_28400 or dwd:DSCW_47150 | -
Phenylacetyl-Coa:Oxygen Oxidoreductase (1,2-Epoxidizing) | NADPH + O2 + H+ + Phenylacetyl-CoA -> 2-(1,2-Epoxy-1,2-dihydrophenyl)acetyl-CoA + H2O + NADP | cytosol | 1.14.13.149 | npn:JI59_20045 | -
3-(3-Hydroxyphenyl)Propanoate,Nadh:Oxygen Oxidoreductase (2-Hydroxylating) | Dihydro-3-coumaric acid + NADH + O2 + H+ -> 2,3-Dihydroxyphenylpropanoate + H2O + NAD | cytosol | 1.14.13.127 | sclo:SCLO_3000700 | -
(2E)-3-(3-Hydroxyphenyl)Prop-2-Enoate,Nadh:Oxygen Oxidoreductase (2-Hydroxylating) | 3-Coumaric acid + NADH + O2 + H+ -> 2,3-dihydroxicinnamic acid + H2O + NAD | cytosol | 1.14.13.127 | sclo:SCLO_3000700 | -